C_beijerinckii_13821 (DriesClose/Validation-PaRMMoSaHN): L-glutamine biosynthesis III
Organism: an organism or community that the file does not name
19 reactions and 6 genes.

1. ATP:pyruvate,phosphate phosphotransferase (rxn00151_c0), EC 2.7.9.1
   Phosphate + Pyruvate + ATP -> PPi + 2 H+ + AMP + Phosphoenolpyruvate  (cytosol)
   Genes: EGBHEG_17365

2. phosphate:oxaloacetate carboxy-lyase (adding phosphate;phosphoenolpyruvate-forming) (rxn00251_c0), EC 4.1.1.31
   H2O + CO2 + Phosphoenolpyruvate -> Phosphate + H+ + Oxaloacetate  (cytosol)

3. acetyl-CoA:oxaloacetate C-acetyltransferase (thioester-hydrolysing) (rxn00256_c0), EC 2.3.3.3, 2.3.3.16, 2.3.3.1, 4.1.3.7
   H2O + Acetyl-CoA + Oxaloacetate -> H+ + CoA + Citrate  (cytosol)
   Genes: EGBHEG_22810

4. citrate hydroxymutase (rxn00973_c0), EC 4.2.1.3, 4.2.1.4
   Citrate <-> Isocitrate  (cytosol)
   Genes: EGBHEG_22805

5. Isocitrate:NADP+ oxidoreductase (decarboxylating) (rxn00198_c0), EC 1.1.1.42
   NADP + Isocitrate -> CO2 + 2-Oxoglutarate + NADPH  (cytosol)
   Genes: EGBHEG_10395

6. L-Glutamate:ferredoxin oxidoreductase (transaminating) (rxn05760_c0), EC 1.4.7.1
   2 H+ + 2-Oxoglutarate + L-Glutamine + 2 Reducedferredoxin -> 2 L-Glutamate + 2 Oxidizedferredoxin  (cytosol)
   Genes: EGBHEG_10370

7. Isocitrate:NAD+ oxidoreductase (decarboxylating) (rxn00505_c0), EC 1.1.1.87, 1.1.1.286
   NAD + Isocitrate -> CO2 + NADH + 2-Oxoglutarate  (cytosol)
   Genes: EGBHEG_23940

8. Isocitrate:NADP+ oxidoreductase (decarboxylating) (rxn01387_c0), EC 1.1.1.42
   NADP + Isocitrate <-> H+ + NADPH + Oxalosuccinate  (cytosol)
   Genes: EGBHEG_10395

9. oxalosuccinate carboxy-lyase (2-oxoglutarate-forming) (rxn00199_c0), EC 1.1.1.42
   H+ + Oxalosuccinate -> CO2 + 2-Oxoglutarate  (cytosol)
   Genes: EGBHEG_10395

10. Isocitrate:NADP+ oxidoreductase (rxn15278_c0), EC 1.1.1.42
   NADP + D-threo-Isocitric acid <-> H+ + NADPH + Oxalosuccinate  (cytosol)
   Genes: EGBHEG_10395

11. Isocitrate:NADP+ oxidoreductase (rxn15279_c0), EC 1.1.1.42
   NADP + D-erythro-Isocitric acid <-> H+ + NADPH + Oxalosuccinate  (cytosol)
   Genes: EGBHEG_10395

12. isocitrate hydro-lyase (cis-aconitate-forming) (rxn01388_c0), EC 4.2.1.3, 4.2.1.4
   Isocitrate <-> H2O + cis-Aconitate  (cytosol)
   Genes: EGBHEG_22805

13. citrate hydro-lyase (cis-aconitate-forming) (rxn00974_c0), EC 4.2.1.3, 4.2.1.4
   Citrate <-> H2O + cis-Aconitate  (cytosol)
   Genes: EGBHEG_22805

14. isocitrate hydro-lyase (cis-aconitate-forming) (rxn15280_c0), EC 4.2.1.3, 4.2.1.4
   D-threo-Isocitric acid <-> H2O + cis-Aconitate  (cytosol)
   Genes: EGBHEG_22805

15. isocitrate hydro-lyase (cis-aconitate-forming) (rxn15281_c0), EC 4.2.1.3, 4.2.1.4
   D-erythro-Isocitric acid <-> H2O + cis-Aconitate  (cytosol)
   Genes: EGBHEG_22805

16. citrate hydroxymutase (rxn15171_c0), EC 4.2.1.3, 4.2.1.4
   Citrate <-> D-threo-Isocitric acid  (cytosol)
   Genes: EGBHEG_22805

17. Isocitrate:NADP+ oxidoreductase (decarboxylating) (rxn15022_c0), EC 1.1.1.42
   NADP + D-threo-Isocitric acid -> CO2 + 2-Oxoglutarate + NADPH  (cytosol)
   Genes: EGBHEG_10395

18. citrate hydroxymutase (rxn15172_c0), EC 4.2.1.3, 4.2.1.4
   Citrate <-> D-erythro-Isocitric acid  (cytosol)
   Genes: EGBHEG_22805

19. Isocitrate:NADP+ oxidoreductase (decarboxylating) (rxn15023_c0), EC 1.1.1.42
   NADP + D-erythro-Isocitric acid -> CO2 + 2-Oxoglutarate + NADPH  (cytosol)
   Genes: EGBHEG_10395

Genes: EGBHEG_17365, EGBHEG_10395, EGBHEG_22810, EGBHEG_23940, EGBHEG_22805, EGBHEG_10370